1-Acyl-sn-glycero-3-phosphoglycerol (N-C12:0) metabolism (SMP0683867)

Organism: Burkholderia ambifaria
Category: Metabolite Pathway / Metabolic
Propagated by homology from SMP0653493

Description
The metabolism of 1-Acyl-sn-glycero-3-phosphoethanolamine compounds represents a tightly coordinated sequence of biosynthetic and degradative processes that connect lipid metabolism with central carbon pathways such as glycolysis. The pathway typically begins with the formation of glycerol 3-phosphate, generated through the NADPH-dependent reduction of dihydroxyacetone phosphate (DHAP) by glycerol-3-phosphate dehydrogenase, linking the lipid pathway to glycolytic intermediates. This glycerol 3-phosphate then serves as a foundational scaffold for phospholipid biosynthesis. In the first acylation step, glycerol-3-phosphate acyltransferase transfers an acyl group from a corresponding acyl-CoA (such as lauroyl-, myristoyl-, or palmitoyl-CoA) to the sn-1 position, producing a lysophosphatidic acid (LysoPA) species. A second acyl chain, typically unsaturated, is added at the sn-2 position by 1-acylglycerol-3-phosphate O-acyltransferase, forming a fully acylated phosphatidic acid (PA). This PA is then activated by CDP-diglyceride synthetase using cytidine triphosphate (CTP) to yield CDP-diacylglycerol (CDP-DG), a key intermediate in the biosynthesis of phospholipids. Through the action of phosphatidylserine synthase, L-serine is incorporated to form phosphatidylserine (PS), which is subsequently decarboxylated by phosphatidylserine decarboxylase to produce phosphatidylethanolamine (PE). This PE can then undergo N-acylation of its ethanolamine headgroup, catalyzed by phospholipase A1, which transfers an additional acyl group (often saturated) from an acyl-CoA to form 1-Acyl-sn-glycero-3-phosphoethanolamine (N-acyl-PE). At this point, the N-acyl-PE molecule may function as a membrane-associated signaling or structural lipid. However, it can also be routed back into central metabolism. Glycerophosphoryl diester phosphodiesterase hydrolyzes the compound to yield 1-acyl-sn-glycerol 3-phosphate, ethanolamine, and a proton. The liberated ethanolamine is further catabolized by ethanolamine ammonia-lyase, which converts it into acetaldehyde and ammonia. Acetaldehyde is then oxidized by acetaldehyde dehydrogenase in the presence of NAD⁺ and Coenzyme A to form acetyl-CoA, a core metabolic intermediate that feeds directly into the TCA cycle or glycolysis via the acetyl-CoA.